bin37.fa_assembly.RAST.mdl (vicru93/Community-scale-metabolic-modelling-in-AD): Lysine biosynthesis
Organism: an organism or community that the file does not name
10 reactions and 11 genes.
The model file names no subsystems; reactions are grouped by the subsystem or pathway that their identifiers have in BiGG, VMH, KEGG or MetaCyc, so a group may be only a fragment of its pathway.

reaction | equation | compartment | EC | gene rule | PMID
rxn01973_c0: N-Succinyl-LL-2,6-diaminoheptanedioate amidohydrolase | H2O + N-Succinyl-L-2,6-diaminopimelate <-> Succinate + LL-2,6-Diaminopimelate | cytosol | 3.5.1.18 | bin37.fa_assembly.RAST.CDS.1400_mRNA and bin37.fa_assembly.RAST.CDS.1400 | -
rxn01974_c0: LL-2,6-Diaminoheptanedioate 2-epimerase | LL-2,6-Diaminopimelate <-> meso-2,6-Diaminopimelate | cytosol | 5.1.1.7 | bin37.fa_assembly.RAST.CDS.1536_mRNA and bin37.fa_assembly.RAST.CDS.1536 | -
rxn02011_c0: UDP-N-acetylmuramoyl-L-alanyl-D-glutamate:(L)-meso-2,6-diaminoheptanedioate gamma-ligase (ADP-forming) | ATP + meso-2,6-Diaminopimelate + UDP-N-acetylmuramoyl-L-alanyl-D-glutamate -> ADP + Phosphate + H+ + UDP-N-acetylmuramoyl-L-alanyl-D-gamma-glutamyl-meso-2-6-diaminopimelate | cytosol | 6.3.2.13 | bin37.fa_assembly.RAST.CDS.1656 and bin37.fa_assembly.RAST.CDS.1656_mRNA | -
rxn03164_c0: UDP-N-acetylmuramoyl-L-alanyl-D-glutamyl-meso-2,6-diaminoheptanedioate:D-alanyl-D-alanine ligase(ADP-forming) | ATP + Ala-Ala + UDP-N-acetylmuramoyl-L-alanyl-D-gamma-glutamyl-meso-2-6-diaminopimelate -> ADP + Phosphate + H+ + UDP-N-acetylmuramoyl-L-alanyl-D-glutamyl-6-carboxy-L-lysyl-D-alanyl- D-alanine | cytosol | 6.3.2.10, 6.3.2.15 | bin37.fa_assembly.RAST.CDS.1692 and bin37.fa_assembly.RAST.CDS.1876 and bin37.fa_assembly.RAST.CDS.1876_mRNA | -
rxn00313_c0: meso-2,6-diaminoheptanedioate carboxy-lyase (L-lysine-forming) | H+ + meso-2,6-Diaminopimelate -> CO2 + L-Lysine | cytosol | 4.1.1.20 | bin37.fa_assembly.RAST.CDS.1546_mRNA and bin37.fa_assembly.RAST.CDS.1546 | -
rxn03012_c0: rxn03012 | L-2-Amino-6-oxopimelate -> H2O + H+ + tetrahydrodipicolinate | cytosol | 3.5.99.- | - | -
rxn03030_c0: Acetyl-CoA:L-2,3,4,5-tetrahydrodipicolinate N2-acetyltransferase | H2O + Acetyl-CoA + tetrahydrodipicolinate -> CoA + L-2-Acetamido-6-oxopimelate | cytosol | 2.3.1.89 | - | -
rxn03086_c0: Acetyl-L,L-diaminopimelate aminotransferase | L-2-Acetamido-6-oxopimelate + L-Glutamate -> N-acetyl-LL-2,6-diaminopimelate + 2-Oxoglutarate | cytosol | 2.6.1.- | - | -
rxn01972_c0: N6-Acetyl-LL-2,6-diaminoheptanedioate amidohydrolase | H2O + N-acetyl-LL-2,6-diaminopimelate -> Acetate + LL-2,6-Diaminopimelate | cytosol | 3.5.1.47 | - | -
rxn02929_c0: 2,3,4,5-Tetrahydrodipicolinate:NADP+ oxidoreductase | NADPH + H+ + Dihydrodipicolinate -> NADP + tetrahydrodipicolinate | cytosol | 1.3.1.26 | - | -